Pseudomonas aeruginosa UCBPP-PA14 MUC5B (ccomee/python-file): Glycerophospholipid metabolism
Organism: Pseudomonas aeruginosa UCBPP-PA14
25 reactions and 8 genes.

1. sn-Glycerol-3-phosphate:(acceptor) 2-oxidoreductase (rxn00616), EC 1.1.99.5
   Glycerone-phosphate + FADH2 → FAD + Glycerol-3-phosphate  (cytosol)
   Genes: glpD or glpD2
   Note: *JAB 06/25/14 - anaerobic version of glpD binds to FAD, should possibly add ubiquinone-8 geq ubiquinol-8 as other cofactors (?), aerJAB 12/13/13 - req. for cpd15534[c] synthesis, direct translation from Burk for lipid pathway GPRs, needs curation based on literature, originally (BCAL2355 - 3e-58, pssA)

2. Phosphatidylglycerol synthase (n-C16:0) (rxn09111), EC 2.7.8.5
   Glycerol-3-phosphate + CDP-1,2-dihexadecanoylglycerol → CMP + Phosphatidylglycerophosphate dihexadecanoyl  (cytosol)
   Genes: pgsA
   Note: *JAB 12/19/13 - fatty acid and lipid pathways from Burk mods, GPRs double checked by JAB

3. phosphatidylglycerol phosphate phosphatase (n-C16:0) (rxn09104), EC 3.1.3.27
   H2O + Phosphatidylglycerophosphate dihexadecanoyl → Phosphate + H+ + Phosphatidylglycerol dihexadecanoyl  (cytosol)
   Genes: pgpA
   Note: *JAB 12/19/13 - fatty acid and lipid pathways from Burk mods, GPRs double checked by JAB

4. cardiolipin synthase (periplasmic, n-C16:0) (rxn08229), EC 2.7.8.-
   2 Phosphatidylglycerol dihexadecanoyl → Glycerol + cardiolipin tetrahexadecanoyl  (cytosol)
   Genes: ybhO or cls
   Note: *PY 04/15/14 Added for the biomass production of cardiolipin. Rxn name taken from SEED master list, but also is essentially rPY00178 from Burk. Genes are orthologs of Burk genes.

5. Phosphatidylglycerol synthase (n-C16:1) (rxn09112), EC 2.7.8.5
   Glycerol-3-phosphate + CDP-1,2-dihexadec-9-enoylglycerol → CMP + Phosphatidylglycerophosphate dihexadec-9-enoyl  (cytosol)
   Genes: pgsA
   Note: *JAB 12/19/13 - fatty acid and lipid pathways from Burk mods, GPRs double checked by JAB

6. phosphatidylglycerol phosphate phosphatase (n-C16:1) (rxn09105), EC 3.1.3.27
   H2O + Phosphatidylglycerophosphate dihexadec-9-enoyl → Phosphate + H+ + Phosphatidylglycerol dihexadec-9-enoyl  (cytosol)
   Genes: pgpA
   Note: *JAB 12/19/13 - fatty acid and lipid pathways from Burk mods, GPRs double checked by JAB

7. cardiolipin synthase (periplasmic, n-C16:1) (rxn08230), EC 2.7.8.-
   2 Phosphatidylglycerol dihexadec-9-enoyl → Glycerol + cardiolipin tetrahexadec-9-enoyl  (cytosol)
   Genes: ybhO or cls
   Note: *PY 04/15/14 Added for the biomass production of cardiolipin. Rxn name taken from SEED master list, but also is essentially rPY00179 from Burk. Genes are orthologs of Burk genes.

8. Phosphatidylglycerol synthase (n-C18:0) (rxn09113), EC 2.7.8.5
   Glycerol-3-phosphate + CDP-1,2-dioctadecanoylglycerol → CMP + Phosphatidylglycerophosphate dioctadecanoyl  (cytosol)
   Genes: pgsA
   Note: *JAB 12/19/13 - fatty acid and lipid pathways from Burk mods, GPRs double checked by JAB

9. phosphatidylglycerol phosphate phosphatase (n-C18:0) (rxn09106), EC 3.1.3.27
   H2O + Phosphatidylglycerophosphate dioctadecanoyl → Phosphate + H+ + Phosphatidylglycerol dioctadecanoyl  (cytosol)
   Genes: pgpA
   Note: *JAB 12/19/13 - fatty acid and lipid pathways from Burk mods, GPRs double checked by JAB

10. cardiolipin synthase (periplasmic, n-C18:0) (rxn08231), EC 2.7.8.-
   2 Phosphatidylglycerol dioctadecanoyl → Glycerol + cardiolipin tetraoctadecanoyl  (cytosol)
   Genes: ybhO or cls
   Note: *PY 04/15/14 Added for the biomass production of cardiolipin. Rxn name taken from SEED master list. Genes are same as for rxn08229.

11. Phosphatidylglycerol synthase (n-C18:1) (rxn09114), EC 2.7.8.5
   Glycerol-3-phosphate + CDP-1,2-dioctadec-11-enoylglycerol → CMP + Phosphatidylglycerophosphate dioctadec-11-enoyl  (cytosol)
   Genes: pgsA
   Note: *JAB 12/19/13 - fatty acid and lipid pathways from Burk mods, GPRs double checked by JAB

12. phosphatidylglycerol phosphate phosphatase (n-C18:1) (rxn09107), EC 3.1.3.27
   H2O + Phosphatidylglycerophosphate dioctadec-11-enoyl → Phosphate + H+ + Phosphatidylglycerol dioctadec-11-enoyl  (cytosol)
   Genes: pgpA
   Note: *JAB 12/19/13 - fatty acid and lipid pathways from Burk mods, GPRs double checked by JAB

13. cardiolipin synthase (periplasmic, n-C18:1) (rxn08232), EC 2.7.8.-
   2 Phosphatidylglycerol dioctadec-11-enoyl → Glycerol + cardiolipin tetraoctadec-11-enoyl  (cytosol)
   Genes: ybhO or cls
   Note: *PY 04/15/14 Added for the biomass production of cardiolipin. Rxn name taken from SEED master list, but also is essentially rPY00181 from Burk. Genes are orthologs of Burk genes.

14. Cardiolipin synthase (n-C16:0 16:1) (rPY00184), EC 2.7.8.-
   2 pg160161 → clpn160161 + Glycerol  (cytosol)
   Genes: ybhO or cls
   Note: *PY 04/15/14 Added for the biomass production of clpn170cyc. Taken from Burk. Genes are orthologs from Burk.

15. Cardiolipin synthase (n-C18:0 18:1) (rPY00183), EC 2.7.8.-
   2 pg180181 → clpn180181 + Glycerol  (cytosol)
   Genes: ybhO or cls
   Note: *PY 04/15/14 Added for the biomass production of clpn190cyc. Taken from Burk. Genes are orthologs from Burk.

16. Phosphatidylserine syntase (n-C16:0) (rxn09208), EC 2.7.8.8
   L-Serine + CDP-1,2-dihexadecanoylglycerol → CMP + H+ + phosphatidylserine dihexadecanoyl  (cytosol)
   Genes: pssA
   Note: *JAB 12/12/13 - req. for cpd15531[c] synthesis, direct translation from Burk for lipid pathway GPRs, needs curation based on literature, originally (BCAL2355 - 3e-58)

17. Phosphatidylserine decarboxylase (n-C16:0) (rxn09200), EC 4.1.1.65
   2 H+ + phosphatidylserine dihexadecanoyl → CO2 + phosphatidylethanolamine dihexadecanoyl  (cytosol)
   Genes: psd
   Note: *JAB 12/12/13 - req. for cpd15531[c] synthesis, direct translation from Burk for lipid pathway GPRs, needs curation based on literature, originally (BCAL2356 - 0.002, but annotated as psd)

18. Phosphatidylserine syntase (n-C16:1) (rxn09209), EC 2.7.8.8
   L-Serine + CDP-1,2-dihexadec-9-enoylglycerol → CMP + H+ + phosphatidylserine dihexadec-9-enoyl  (cytosol)
   Genes: pssA
   Note: *JAB 12/12/13 - req. for cpd15532[c] synthesis, direct translation from Burk for lipid pathway GPRs, needs curation based on literature, originally BCAL2355

19. Phosphatidylserine decarboxylase (n-C16:1) (rxn09201), EC 4.1.1.65
   2 H+ + phosphatidylserine dihexadec-9-enoyl → CO2 + phosphatidylethanolamine dihexadec-9enoyl  (cytosol)
   Genes: psd
   Note: *JAB 12/12/13 - req. for cpd15532[c] synthesis, direct translation from Burk for lipid pathway GPRs, needs curation based on literature, originally BCAL2356

20. Phosphatidylserine syntase (n-C18:0) (rxn09210), EC 2.7.8.8
   L-Serine + CDP-1,2-dioctadecanoylglycerol → CMP + H+ + phosphatidylserine dioctadecanoyl  (cytosol)
   Genes: pssA
   Note: *JAB 12/19/13 - fatty acid and lipid pathways from Burk mods, GPRs double checked by JAB

21. Phosphatidylserine decarboxylase (n-C18:0) (rxn09202), EC 4.1.1.65
   2 H+ + phosphatidylserine dioctadecanoyl → CO2 + phosphatidylethanolamine dioctadecanoyl  (cytosol)
   Genes: psd
   Note: *JAB 12/19/13 - fatty acid and lipid pathways from Burk mods, GPRs double checked by JAB

22. Phosphatidylserine syntase (n-C18:1) (rxn09211), EC 2.7.8.8
   L-Serine + CDP-1,2-dioctadec-11-enoylglycerol → CMP + H+ + phosphatidylserine dioctadec-11-enoyl  (cytosol)
   Genes: pssA

23. Phosphatidylserine decarboxylase (n-C18:1) (rxn09203), EC 4.1.1.65
   2 H+ + phosphatidylserine dioctadec-11-enoyl → CO2 + phosphatidylethanolamine dioctadec-11-enoyl  (cytosol)
   Genes: psd
   Note: *JAB 12/13/13 - req. for cpd15534[c] synthesis, direct translation from Burk for lipid pathway GPRs, needs curation based on literature, originally (BCAL2356 - 0.002, psd)

24. Phosphatidylserine decarboxylase (n-C16:0 16:1) (rPY00165), EC 4.1.1.65
   ps160161 + H+ → pe160161 + CO2  (cytosol)
   Genes: psd
   Note: *PY 04/15/14 Added for the biomass production of PE170cyc. Taken from Burk. Gene is ortholog from Burk.

25. Phosphatidylserine decarboxylase (n-C18:0 18:1) (rPY00170), EC 4.1.1.65
   ps180181 + H+ → pe180181 + CO2  (cytosol)
   Genes: psd
   Note: *PY 04/15/14 Added for the biomass production of PE190cyc. Taken from Burk. Gene is ortholog from Burk.

Genes: glpD, glpD2, ybhO, cls, pgsA, pgpA, pssA, psd